A KEGG organism pathway
Organism: Streptomyces yunnanensis (Prokaryotes > Bacteria > Actinomycetota > Streptomyces) (part 5 of 10)
Genes are placed on KEGG's reference pathway by orthology. The organism may not use every step.

[Reaction sequence 68 (genes listed for only part of it)]
Step 2: L-Formylkynurenine <=> L-Kynurenine. Reaction R01959. No gene is listed for this step.
Step 3: L-Kynurenine <=> 3-Hydroxy-L-kynurenine. Reaction R01960. No gene is listed for this step.
Step 4: 3-Hydroxy-L-kynurenine <=> 3-Hydroxyanthranilate. 3-Hydroxy-L-kynurenine + H2O <=> 3-Hydroxyanthranilate + L-Alanine (R02668, EC 3.7.1.3). Catalysed by kynureninase: MOV08_22535.
Step 5: 3-Hydroxyanthranilate <=> 2-Amino-3-carboxymuconate semialdehyde. Reaction R02665. No gene is listed for this step.
Step 6: 2-Amino-3-carboxymuconate semialdehyde <=> Quinolinate. Quinolinate + H2O <=> 2-Amino-3-carboxymuconate semialdehyde (R04293). Non-enzymatic.
Step 7: Quinolinate <=> Nicotinate D-ribonucleotide. Reaction R03348 (nadC), as in step 3 of reaction sequence 20.
Step 8: Nicotinate D-ribonucleotide <=> Deamino-NAD+. Reaction R03005 (nadD), as in step 4 of reaction sequence 20.
Step 9: Deamino-NAD+ <=> NAD+. Reaction R00189 (nadE), as in step 5 of reaction sequence 20. Alternatively: Reaction R00257 (MOV08_29215), as in step 5 of reaction sequence 20.

[Reaction sequence 69]
Step 1: L-Valine <=> 3-Methyl-2-oxobutanoic acid. Reaction R01214 (MOV08_12430, MOV08_13845, MOV08_33085), as in step 5 of reaction sequence 4.
Step 2: 3-Methyl-2-oxobutanoic acid <=> 2-Dehydropantoate. 5,10-Methylenetetrahydrofolate + 3-Methyl-2-oxobutanoic acid + H2O <=> Tetrahydrofolate + 2-Dehydropantoate (R01226, EC 2.1.2.11). Catalysed by 3-methyl-2-oxobutanoate hydroxymethyltransferase: panB (MOV08_29170).
Step 3: 2-Dehydropantoate <=> (R)-Pantoate. (R)-Pantoate + NADP+ <=> 2-Dehydropantoate + NADPH + H+ (R02472, EC 1.1.1.169). Catalysed by 2-dehydropantoate 2-reductase: MOV08_37345.
Step 4: New starting compound: L-Aspartate <=> beta-Alanine. L-Aspartate <=> beta-Alanine + CO2 (R00489, EC 4.1.1.15). Catalysed by glutamate decarboxylase: MOV08_19185, MOV08_36120.
Step 5: (R)-Pantoate + beta-Alanine <=> Pantothenate. ATP + (R)-Pantoate + beta-Alanine <=> AMP + Diphosphate + Pantothenate (R02473, EC 6.3.2.1). Catalysed by pantoate--beta-alanine ligase: panC (MOV08_18970).

[Reaction sequence 70 (genes listed for only part of it)]
Step 1: Malonyl-[acyl-carrier protein] <=> Malonyl-[acp] methyl ester. Reaction R09543. No gene is listed for this step.
Step 2: Malonyl-[acp] methyl ester <=> 3-Ketoglutaryl-[acp] methyl ester. Malonyl-[acp] methyl ester + Malonyl-[acyl-carrier protein] <=> 3-Ketoglutaryl-[acp] methyl ester + CO2 + Acyl-carrier protein (R10115, EC 2.3.1.179). Catalysed by 3-oxoacyl-[acyl-carrier-protein] synthase II: MOV08_00785, MOV08_28350.
Step 3: 3-Ketoglutaryl-[acp] methyl ester <=> 3-Hydroxyglutaryl-[acp] methyl ester. 3-Ketoglutaryl-[acp] methyl ester + NADPH + H+ <=> 3-Hydroxyglutaryl-[acp] methyl ester + NADP+ (R10116, EC 1.1.1.100). Catalysed by 3-oxoacyl-[acyl-carrier protein] reductase: fabG (MOV08_00165), MOV08_01160, MOV08_04920, MOV08_05545, MOV08_15135, MOV08_31065, fabG (MOV08_31190), MOV08_32125, fabG (MOV08_35030), MOV08_38230, MOV08_39160, MOV08_39990, MOV08_40495.
Step 4: 3-Hydroxyglutaryl-[acp] methyl ester <=> Enoylglutaryl-[acp] methyl ester. Reaction R10117. No gene is listed for this step.
Step 5: Enoylglutaryl-[acp] methyl ester <=> Glutaryl-[acp] methyl ester. Reaction R10118. No gene is listed for this step.
Step 6: Glutaryl-[acp] methyl ester <=> 3-Ketopimeloyl-[acp] methyl ester. Glutaryl-[acp] methyl ester + Malonyl-[acyl-carrier protein] <=> 3-Ketopimeloyl-[acp] methyl ester + CO2 + Acyl-carrier protein (R10119, EC 2.3.1.179). Catalysed by 3-oxoacyl-[acyl-carrier-protein] synthase II: MOV08_00785, MOV08_28350.
Step 7: 3-Ketopimeloyl-[acp] methyl ester <=> 3-Hydroxypimeloyl-[acp] methyl ester. 3-Ketopimeloyl-[acp] methyl ester + NADPH + H+ <=> 3-Hydroxypimeloyl-[acp] methyl ester + NADP+ (R10120, EC 1.1.1.100). Catalysed by 3-oxoacyl-[acyl-carrier protein] reductase: fabG, MOV08_01160, MOV08_04920, MOV08_05545, MOV08_15135, MOV08_31065, MOV08_32125, MOV08_38230, MOV08_39160, MOV08_39990, MOV08_40495.
Step 8: 3-Hydroxypimeloyl-[acp] methyl ester <=> Enoylpimeloyl-[acp] methyl ester. Reaction R10121. No gene is listed for this step.
Step 9: Enoylpimeloyl-[acp] methyl ester <=> Pimeloyl-[acyl-carrier protein] methyl ester. Reaction R10122. No gene is listed for this step.
Step 10: Pimeloyl-[acyl-carrier protein] methyl ester <=> Pimeloyl-[acyl-carrier protein]. Pimeloyl-[acyl-carrier protein] methyl ester + H2O <=> Pimeloyl-[acyl-carrier protein] + Methanol (R09725, EC 3.1.1.85). Catalysed by pimeloyl-[acyl-carrier protein] methyl ester esterase: MOV08_37970.

[Reaction sequence 71 (genes listed for only part of it)]
Step 1: Oxaloacetate + Propanoyl-CoA <=> 2-Methylcitrate. Reaction R00931. No gene is listed for this step.
Step 2: 2-Methylcitrate <=> 2-Methyl-trans-aconitate. Reaction R11263. No gene is listed for this step.
Step 3: 2-Methyl-trans-aconitate <=> (Z)-But-2-ene-1,2,3-tricarboxylate. Reaction R11264. No gene is listed for this step.
Step 4: (Z)-But-2-ene-1,2,3-tricarboxylate <=> (2S,3R)-3-Hydroxybutane-1,2,3-tricarboxylate. (2S,3R)-3-Hydroxybutane-1,2,3-tricarboxylate <=> (Z)-But-2-ene-1,2,3-tricarboxylate + H2O (R04425, EC 4.2.1.99). Catalysed by aconitate hydratase A / 2-methylisocitrate dehydratase: acnA.
Step 5: (2S,3R)-3-Hydroxybutane-1,2,3-tricarboxylate <=> Succinate. (2S,3R)-3-Hydroxybutane-1,2,3-tricarboxylate <=> Pyruvate + Succinate (R00409, EC 4.1.3.30). Catalysed by isocitrate/methylisocitrate lyase: aceA.
Step 6: Succinate <=> Fumarate. Reaction R02164 (MOV08_15775, sdhA, MOV08_30155, MOV08_15780, MOV08_16980, MOV08_30150, sdhC, MOV08_30160, MOV08_16970), as in step 8 of reaction sequence 2.
Step 7: Fumarate <=> (S)-Malate. Reaction R01082 (MOV08_16020, MOV08_16060), as in step 9 of reaction sequence 2.
Step 8: (S)-Malate <=> Oxaloacetate. Reaction R00342 (MOV08_17200), as in step 10 of reaction sequence 2.

[Reaction sequence 72 (genes listed for only part of it)]
Step 1: Uracil <=> 5,6-Dihydrouracil. Reaction R00978 or R00977. No gene is listed for this step.
Step 2: 5,6-Dihydrouracil <=> 3-Ureidopropionate. 5,6-Dihydrouracil + H2O <=> 3-Ureidopropionate (R02269, EC 3.5.2.2). Catalysed by dihydropyrimidinase: hydA (MOV08_10655).
Step 3: 3-Ureidopropionate <=> beta-Alanine. 3-Ureidopropionate + H2O <=> beta-Alanine + CO2 + Ammonia (R00905, EC 3.5.1.6). Catalysed by beta-ureidopropionase: MOV08_10675; beta-ureidopropionase / N-carbamoyl-L-amino-acid hydrolase: MOV08_25315.
Step 4: New starting compound: Thymine <=> (R)-5,6-Dihydrothymine. Reaction R01415 or R11026. No gene is listed for this step.
Step 5: (R)-5,6-Dihydrothymine <=> (R)-3-Ureidoisobutyrate. (R)-5,6-Dihydrothymine + H2O <=> (R)-3-Ureidoisobutyrate (R03055, EC 3.5.2.2). Catalysed by dihydropyrimidinase: hydA.
Step 6: (R)-3-Ureidoisobutyrate <=> (R)-3-Amino-2-methylpropanoate. (R)-3-Ureidoisobutyrate + H2O <=> (R)-3-Amino-2-methylpropanoate + CO2 + Ammonia (R04666, EC 3.5.1.6). Catalysed by beta-ureidopropionase: MOV08_10675; beta-ureidopropionase / N-carbamoyl-L-amino-acid hydrolase: MOV08_25315.

[Reaction sequence 73 (genes listed for only part of it)]
Step 1: L-Tyrosine <=> 3-(4-Hydroxyphenyl)pyruvate. L-Tyrosine + 2-Oxoglutarate <=> 3-(4-Hydroxyphenyl)pyruvate + L-Glutamate (R00734, EC 2.6.1.1, 2.6.1.9). Catalysed by aspartate aminotransferase: MOV08_23605; histidinol-phosphate aminotransferase: hisC, MOV08_30115, cobC.
Step 2: 3-(4-Hydroxyphenyl)pyruvate <=> Homogentisate. 3-(4-Hydroxyphenyl)pyruvate + Oxygen <=> Homogentisate + CO2 (R02521, EC 1.13.11.27). Catalysed by 4-hydroxyphenylpyruvate dioxygenase: hppD (MOV08_26075).
Step 3: Homogentisate <=> 4-Maleylacetoacetate. Homogentisate + Oxygen <=> 4-Maleylacetoacetate (R02519, EC 1.13.11.5). Catalysed by homogentisate 1,2-dioxygenase: MOV08_02235, hmgA (MOV08_31810).
Step 4: 4-Maleylacetoacetate <=> 4-Fumarylacetoacetate. Reaction R03181. No gene is listed for this step.
Step 5: 4-Fumarylacetoacetate <=> Acetoacetate + Fumarate. Acetoacetate + Fumarate <=> 4-Fumarylacetoacetate + H2O (R01364, EC 3.7.1.2). Catalysed by fumarylacetoacetase: fahA (MOV08_23405).

[Reaction sequence 74 (genes listed for only part of it)]
Step 1: Acetyl-CoA <=> Acetoacetyl-CoA. Reaction R00238 (MOV08_04910, MOV08_08955, MOV08_14470, MOV08_25250, MOV08_28695, MOV08_34395, MOV08_11765, MOV08_28830), as in step 28 of reaction sequence 1.
Step 2: Acetoacetyl-CoA + Acetyl-CoA <=> (S)-3-Hydroxy-3-methylglutaryl-CoA. Reaction R01978. No gene is listed for this step.
Step 3: (S)-3-Hydroxy-3-methylglutaryl-CoA <=> (R)-Mevalonate. (R)-Mevalonate + CoA + 2 NADP+ <=> (S)-3-Hydroxy-3-methylglutaryl-CoA + 2 NADPH + 2 H+ (R02082, EC 1.1.1.34). Catalysed by hydroxymethylglutaryl-CoA reductase (NADPH): MOV08_00760.
Step 4: (R)-Mevalonate <=> (R)-5-Phosphomevalonate. ATP + (R)-Mevalonate <=> ADP + (R)-5-Phosphomevalonate (R02245, EC 2.7.1.36). Catalysed by mevalonate kinase: MOV08_03745.
Step 5: (R)-5-Phosphomevalonate <=> (R)-5-Diphosphomevalonate. Reaction R03245. No gene is listed for this step.
Step 6: (R)-5-Diphosphomevalonate <=> Isopentenyl diphosphate. Reaction R01121. No gene is listed for this step.
Step 7: Isopentenyl diphosphate <=> Dimethylallyl diphosphate. Reaction R01123 (idi), as in step 8 of reaction sequence 12.

[Reaction sequence 75 (genes listed for only part of it)]
Step 1: Nicotinate <=> 6-Hydroxynicotinate. Reaction R09473. No gene is listed for this step.
Step 2: 6-Hydroxynicotinate <=> 2,5-Dihydroxypyridine. Reaction R08764. No gene is listed for this step.
Step 3: 2,5-Dihydroxypyridine <=> N-Formylmaleamic acid. 2,5-Dihydroxypyridine + Oxygen <=> N-Formylmaleamic acid (R09125, EC 1.13.11.9). Catalysed by 2,5-dihydroxypyridine 5,6-dioxygenase: MOV08_36035.
Step 4: N-Formylmaleamic acid <=> Maleamate. N-Formylmaleamic acid + H2O <=> Maleamate + Formate (R09126, EC 3.5.1.106). Catalysed by N-formylmaleamate deformylase: MOV08_36000.
Step 5: Maleamate <=> Maleic acid. Maleic acid + Ammonia <=> Maleamate + H2O (R03540, EC 3.5.1.107). Catalysed by maleamate amidohydrolase: MOV08_36005.
Step 6: Maleic acid <=> Fumarate (R01087, EC 5.2.1.1). Catalysed by maleate isomerase: MOV08_26500.

[Reaction sequence 76 (genes listed for only part of it)]
Step 1: D-Glucose 1-phosphate <=> ADP-glucose. Reaction R00948. No gene is listed for this step.
Step 2: ADP-glucose <=> Amylose. Reaction R02421. No gene is listed for this step.
Step 3: Amylose <=> Starch (R02110, EC 2.4.1.18). Catalysed by 1,4-alpha-glucan branching enzyme: glgB (MOV08_14290).
Step 4: Starch <=> Maltodextrin. Starch + n H2O <=> (n+1) Maltodextrin (R11261, EC 3.2.1.68). Catalysed by isoamylase: glgX (MOV08_11495), glgX (MOV08_14250).
Step 5: Maltodextrin <=> 1-alpha-D-[(1->4)-alpha-D-Glucosyl](n-1)-alpha-D-glucopyranoside (R01824, EC 5.4.99.15). Catalysed by (1->4)-alpha-D-glucan 1-alpha-D-glucosylmutase: treY (MOV08_11505).
Step 6: 1-alpha-D-[(1->4)-alpha-D-Glucosyl](n-1)-alpha-D-glucopyranoside <=> alpha,alpha-Trehalose. 1-alpha-D-[(1->4)-alpha-D-Glucosyl](n-1)-alpha-D-glucopyranoside + H2O <=> alpha,alpha-Trehalose + Maltodextrin (R11256, EC 3.2.1.141). Catalysed by maltooligosyltrehalose trehalohydrolase: treZ (MOV08_11525).

[Reaction sequence 77 (genes listed for only part of it)]
Step 1: Acetyl-CoA <=> Malonyl-CoA. ATP + Acetyl-CoA + HCO3- <=> ADP + Orthophosphate + Malonyl-CoA (R00742, EC 6.4.1.2). Catalysed by acetyl-CoA/propionyl-CoA/long-chain acyl-CoA carboxylase, biotin carboxylase, biotin carboxyl carrier protein: MOV08_16630.
Step 2: Malonyl-CoA <=> Malonyl-[acyl-carrier protein]. Malonyl-CoA + Acyl-carrier protein <=> CoA + Malonyl-[acyl-carrier protein] (R01626, EC 2.3.1.39). Catalysed by [acyl-carrier-protein] S-malonyltransferase: MOV08_28365, MOV08_40100.
Step 3: From the substrate of step 1: Acetyl-CoA <=> Acetyl-[acyl-carrier protein]. Reaction R01624. No gene is listed for this step.
Step 4: Acetyl-[acyl-carrier protein] + Malonyl-[acyl-carrier protein] <=> Acetoacetyl-[acp]. Acetyl-[acyl-carrier protein] + Malonyl-[acyl-carrier protein] <=> Acetoacetyl-[acp] + CO2 + Acyl-carrier protein (R04355, EC 2.3.1.179). Catalysed by 3-oxoacyl-[acyl-carrier-protein] synthase II: MOV08_00785, MOV08_28350.
- Alternative to steps 3-4: Acetyl-CoA + Malonyl-[acyl-carrier protein] <=> Acetoacetyl-[acp]. Acetyl-CoA + Malonyl-[acyl-carrier protein] <=> Acetoacetyl-[acp] + CoA + CO2 (R10707, EC 2.3.1.180). Catalysed by 3-oxoacyl-[acyl-carrier-protein] synthase III: MOV08_07760, MOV08_15050, MOV08_28360, MOV08_39470, MOV08_40080, MOV08_41255, MOV08_41260, MOV08_42060.

[Reaction sequence 78 (genes listed for only part of it)]
Step 1: D-Gluconic acid <=> 2-Dehydro-3-deoxy-D-gluconate. Reaction R01538. No gene is listed for this step.
Step 2: 2-Dehydro-3-deoxy-D-gluconate <=> 2-Dehydro-3-deoxy-6-phospho-D-gluconate. ATP + 2-Dehydro-3-deoxy-D-gluconate <=> ADP + 2-Dehydro-3-deoxy-6-phospho-D-gluconate (R01541, EC 2.7.1.45). Catalysed by 2-dehydro-3-deoxygluconokinase: MOV08_16280, MOV08_28505.
Step 3: 2-Dehydro-3-deoxy-6-phospho-D-gluconate <=> D-Glyceraldehyde 3-phosphate + Pyruvate (R05605, EC 4.1.2.14). Catalysed by 2-dehydro-3-deoxyphosphogluconate aldolase / (4S)-4-hydroxy-2-oxoglutarate aldolase: eda (MOV08_10835), eda (MOV08_28915).
Step 4: D-Glyceraldehyde 3-phosphate <=> 3-Phospho-D-glyceroyl phosphate. Reaction R01061 (gap, MOV08_36355), as in step 6 of reaction sequence 7.
Step 5: 3-Phospho-D-glyceroyl phosphate <=> 3-Phospho-D-glycerate. Reaction R01512 (MOV08_30665), as in step 7 of reaction sequence 7.

[Reaction sequence 79 (genes listed for only part of it)]
Step 1: Acetyl-CoA <=> Acetoacetyl-CoA. Reaction R00238 (MOV08_04910, MOV08_08955, MOV08_14470, MOV08_25250, MOV08_28695, MOV08_34395, MOV08_11765, MOV08_28830), as in step 28 of reaction sequence 1.
Step 2: Acetoacetyl-CoA + Acetyl-CoA <=> (S)-3-Hydroxy-3-methylglutaryl-CoA. Reaction R01978. No gene is listed for this step.
Step 3: (S)-3-Hydroxy-3-methylglutaryl-CoA <=> Acetoacetate + Acetyl-CoA. Reaction R01360 (MOV08_26700), as in step 8 of reaction sequence 59.
Step 4: Acetoacetate <=> (R)-3-Hydroxybutanoate. (R)-3-Hydroxybutanoate + NAD+ <=> Acetoacetate + NADH + H+ (R01361, EC 1.1.1.30). Catalysed by 3-hydroxybutyrate dehydrogenase: MOV08_37505.
Step 5: From the product of step 3: Acetoacetate <=> Acetone. Acetoacetate <=> Acetone + CO2 (R01366, EC 4.1.1.4). Catalysed by acetoacetate decarboxylase: MOV08_38840.

[Reaction sequence 80 (genes listed for only part of it)]
Step 1: GTP <=> (8S)-3',8-Cyclo-7,8-dihydroguanosine 5'-triphosphate. GTP + S-Adenosyl-L-methionine + Reduced acceptor <=> (8S)-3',8-Cyclo-7,8-dihydroguanosine 5'-triphosphate + 5'-Deoxyadenosine + L-Methionine + Acceptor (R09394, EC 4.1.99.22). Catalysed by GTP 3',8-cyclase: moaA (MOV08_31160).
Step 2: (8S)-3',8-Cyclo-7,8-dihydroguanosine 5'-triphosphate <=> Precursor Z. (8S)-3',8-Cyclo-7,8-dihydroguanosine 5'-triphosphate + H2O <=> Precursor Z + Diphosphate (R11372, EC 4.6.1.17). Catalysed by cyclic pyranopterin monophosphate synthase: moaC (MOV08_24600).
Step 3: Precursor Z <=> Molybdopterin. Precursor Z + 2 Thiocarboxy-[sulfur-carrier protein] <=> Molybdopterin + 2 Sulfur-carrier protein (R09395, EC 2.8.1.12). Catalysed by molybdopterin synthase catalytic subunit: MOV08_15325.
Step 4: Molybdopterin <=> Adenylated molybdopterin. Reaction R09726. No gene is listed for this step.
Step 5: Adenylated molybdopterin <=> Molybdoenzyme molybdenum cofactor. Adenylated molybdopterin + Molybdate <=> Molybdoenzyme molybdenum cofactor + AMP + H2O (R09735, EC 2.10.1.1). Catalysed by molybdopterin molybdotransferase: MOV08_21745, MOV08_24595.

[Reaction sequence 81 (genes listed for only part of it)]
Step 1: Betaine <=> N,N-Dimethylglycine. Reaction R13016. No gene is listed for this step.
Step 2: N,N-Dimethylglycine <=> Sarcosine. N,N-Dimethylglycine + Tetrahydrofolate + Oxygen <=> Sarcosine + 5,10-Methylenetetrahydrofolate + Hydrogen peroxide (R01564, EC 1.5.3.10). Catalysed by dimethylglycine oxidase: MOV08_36310.
Step 3: Sarcosine <=> Glycine. Sarcosine + H2O + Oxygen <=> Glycine + Formaldehyde + Hydrogen peroxide (R00610, EC 1.5.3.1). Catalysed by sarcosine oxidase: solA (MOV08_36315).
Step 4: Glycine <=> L-Serine. Reaction R00945 (MOV08_14145, MOV08_14625, MOV08_17045, MOV08_41540), as in step 1 of reaction sequence 65.
Step 5: L-Serine <=> Pyruvate. L-Serine <=> Pyruvate + Ammonia (R00220, EC 4.3.1.17, 4.3.1.19). Catalysed by L-serine dehydratase: MOV08_14150; threonine dehydratase: ilvA (MOV08_16500).

[Reaction sequence 82 (genes listed for only part of it)]
Step 1: L-Glutamate + L-Cysteine <=> gamma-L-Glutamyl-L-cysteine. ATP + L-Glutamate + L-Cysteine <=> ADP + Orthophosphate + gamma-L-Glutamyl-L-cysteine (R00894, EC 6.3.2.2). Catalysed by glutamate---cysteine ligase: egtA (MOV08_08290); glutamate---cysteine ligase / carboxylate-amine ligase: MOV08_22150, MOV08_29585.
Step 2: New starting compound: L-Histidine <=> Hercynine. L-Histidine + 3 S-Adenosyl-L-methionine + H+ <=> Hercynine + 3 S-Adenosyl-L-homocysteine (R01169, EC 2.1.1.44). Catalysed by L-histidine Nalpha-methyltransferase: egtD (MOV08_08305).
Step 3: gamma-L-Glutamyl-L-cysteine + Hercynine <=> gamma-L-Glutamyl-S-(hercyn-2-yl)-L-cysteine S-oxide. Hercynine + gamma-L-Glutamyl-L-cysteine + Oxygen <=> gamma-L-Glutamyl-S-(hercyn-2-yl)-L-cysteine S-oxide + H2O (R11013, EC 1.14.99.50). Catalysed by gamma-glutamyl hercynylcysteine S-oxide synthase: egtB (MOV08_08295).
Step 4: gamma-L-Glutamyl-S-(hercyn-2-yl)-L-cysteine S-oxide <=> S-(Hercyn-2-yl)-L-cysteine S-oxide. gamma-L-Glutamyl-S-(hercyn-2-yl)-L-cysteine S-oxide + H2O <=> S-(Hercyn-2-yl)-L-cysteine S-oxide + L-Glutamate (R11021, EC 3.5.1.118). Catalysed by gamma-glutamyl hercynylcysteine S-oxide hydrolase: egtC (MOV08_08300).
Step 5: S-(Hercyn-2-yl)-L-cysteine S-oxide <=> Ergothioneine. Reaction R11023. No gene is listed for this step.

[Reaction sequence 83]
Step 1: Chorismate <=> Prephenate (R01715, EC 5.4.99.5). Catalysed by chorismate mutase: MOV08_10245; chorismate mutase: MOV08_17505, MOV08_34370, MOV08_41280; chorismate mutase: aroH (MOV08_31525).
Step 2: Prephenate <=> Phenylpyruvate. Prephenate <=> Phenylpyruvate + H2O + CO2 (R01373, EC 4.2.1.51, 4.2.1.91). Catalysed by cyclohexadienyl dehydratase: MOV08_10830; prephenate dehydratase: pheA (MOV08_20715).
Step 3: Phenylpyruvate <=> L-Phenylalanine. L-Phenylalanine + 2-Oxoglutarate <=> Phenylpyruvate + L-Glutamate (R00694, EC 2.6.1.1, 2.6.1.9). Catalysed by aspartate aminotransferase: MOV08_23605; histidinol-phosphate aminotransferase: hisC, MOV08_30115, cobC.

[Reaction sequence 84 (genes listed for only part of it)]
Step 1: L-Methionine <=> S-Adenosyl-L-methionine. Orthophosphate + Diphosphate + S-Adenosyl-L-methionine <=> ATP + L-Methionine + H2O (R00177, EC 2.5.1.6). Catalysed by S-adenosylmethionine synthetase: MOV08_33005, metK (MOV08_33445).
Step 2: S-Adenosyl-L-methionine <=> S-Adenosyl-L-homocysteine. Reaction R04858. No gene is listed for this step.
Step 3: S-Adenosyl-L-homocysteine <=> L-Homocysteine. S-Adenosyl-L-homocysteine + H2O <=> Adenosine + L-Homocysteine (R00192, EC 3.13.2.1). Catalysed by adenosylhomocysteinase: ahcY (MOV08_25620).
Step 4: L-Serine + L-Homocysteine <=> L-Cystathionine. Reaction R01290 (MOV08_07250, MOV08_25260), as in step 1 of reaction sequence 51.

[Reaction sequence 85 (genes listed for only part of it)]
Step 1: D-Ribulose 5-phosphate <=> D-Arabinose 5-phosphate. D-Arabinose 5-phosphate <=> D-Ribulose 5-phosphate (R01530, EC 5.3.1.13). Catalysed by arabinose-5-phosphate isomerase: MOV08_39010.
Step 2: D-Arabinose 5-phosphate <=> 3-Deoxy-D-manno-octulosonate 8-phosphate. 3-Deoxy-D-manno-octulosonate 8-phosphate + Orthophosphate <=> Phosphoenolpyruvate + D-Arabinose 5-phosphate + H2O (R03254, EC 2.5.1.55). Catalysed by 2-dehydro-3-deoxyphosphooctonate aldolase (KDO 8-P synthase): kdsA (MOV08_39005).
Step 3: 3-Deoxy-D-manno-octulosonate 8-phosphate <=> 3-Deoxy-D-manno-octulosonate. Reaction R03350. No gene is listed for this step.
Step 4: 3-Deoxy-D-manno-octulosonate <=> CMP-3-deoxy-D-manno-octulosonate. CTP + 3-Deoxy-D-manno-octulosonate <=> Diphosphate + CMP-3-deoxy-D-manno-octulosonate (R03351, EC 2.7.7.38). Catalysed by 3-deoxy-manno-octulosonate cytidylyltransferase (CMP-KDO synthetase): kdsB (MOV08_39015).

[Reaction sequence 86 (genes listed for only part of it)]
Step 1: Tetrahydrofolate <=> 5,10-Methylenetetrahydrofolate. Reaction R00945 (MOV08_14145, MOV08_14625, MOV08_17045, MOV08_41540), as in step 1 of reaction sequence 65.
Step 2: 5,10-Methylenetetrahydrofolate <=> 5,10-Methenyltetrahydrofolate. 5,10-Methylenetetrahydrofolate + NADP+ <=> 5,10-Methenyltetrahydrofolate + NADPH (R01220, EC 1.5.1.5). Catalysed by methylenetetrahydrofolate dehydrogenase (NADP+) / methenyltetrahydrofolate cyclohydrolase: MOV08_17215, MOV08_36070.
Step 3: 5,10-Methenyltetrahydrofolate <=> 10-Formyltetrahydrofolate. 5,10-Methenyltetrahydrofolate + H2O <=> 10-Formyltetrahydrofolate + H+ (R01655, EC 3.5.4.9). Catalysed by methylenetetrahydrofolate dehydrogenase (NADP+) / methenyltetrahydrofolate cyclohydrolase: MOV08_17215, MOV08_36070.
Step 4: 10-Formyltetrahydrofolate <=> Tetrahydrofolate. Reaction R00943. No gene is listed for this step.

[Reaction sequence 87 (genes listed for only part of it)]
Step 1: L-Histidine <=> Urocanate. L-Histidine <=> Urocanate + Ammonia (R01168, EC 4.3.1.3). Catalysed by histidine ammonia-lyase: hutH (MOV08_16565).
Step 2: Urocanate <=> 4-Imidazolone-5-propanoate. 4-Imidazolone-5-propanoate <=> Urocanate + H2O (R02914, EC 4.2.1.49). Catalysed by urocanate hydratase: MOV08_25310.
Step 3: 4-Imidazolone-5-propanoate <=> N-Formimino-L-glutamate. 4-Imidazolone-5-propanoate + H2O <=> N-Formimino-L-glutamate (R02288, EC 3.5.2.7). Catalysed by imidazolonepropionase: hutI (MOV08_25325).
Step 4: N-Formimino-L-glutamate <=> N-Formyl-L-glutamate. Reaction R02286. No gene is listed for this step.
Step 5: N-Formyl-L-glutamate <=> L-Glutamate. Reaction R00525. No gene is listed for this step.

[Reaction sequence 88 (genes listed for only part of it)]
Step 1: Pyruvate <=> (R)-2-Methylmalate. Reaction R07399. No gene is listed for this step.
Step 2: (R)-2-Methylmalate <=> 2-Methylmaleate. (R)-2-Methylmalate <=> 2-Methylmaleate + H2O (R03896, EC 4.2.1.35). Catalysed by 3-isopropylmalate/(R)-2-methylmalate dehydratase large subunit: leuC; 3-isopropylmalate/(R)-2-methylmalate dehydratase small subunit: leuD.
Step 3: 2-Methylmaleate <=> D-erythro-3-Methylmalate. 2-Methylmaleate + H2O <=> D-erythro-3-Methylmalate (R03898, EC 4.2.1.35). Catalysed by 3-isopropylmalate/(R)-2-methylmalate dehydratase large subunit: leuC; 3-isopropylmalate/(R)-2-methylmalate dehydratase small subunit: leuD.
Step 4: D-erythro-3-Methylmalate <=> 2-Oxobutanoate. 2-Oxobutanoate + CO2 + NADH + H+ <=> D-erythro-3-Methylmalate + NAD+ (R00994, EC 1.1.1.85). Catalysed by 3-isopropylmalate dehydrogenase: MOV08_13850.

[Reaction sequence 89 (genes listed for only part of it)]
Step 1: GMP <=> Guanosine. GMP + H2O <=> Guanosine + Orthophosphate (R01227, EC 3.1.3.5). Catalysed by 5'-nucleotidase: MOV08_18340, MOV08_32735; 5'-nucleotidase: MOV08_26410.
Step 2: Guanosine <=> Guanine. Guanosine + Orthophosphate <=> Guanine + alpha-D-Ribose 1-phosphate (R02147, EC 2.4.2.1). Catalysed by purine-nucleoside phosphorylase: MOV08_16660; purine-nucleoside/S-methyl-5'-thioadenosine phosphorylase / adenosine deaminase: pgeF.
Step 3: Guanine <=> Xanthine. Reaction R01676. No gene is listed for this step.
Step 4: Xanthine <=> Urate. Reaction R02103 (MOV08_11310, MOV08_39540, MOV08_11315, MOV08_39545, MOV08_11320, MOV08_39550), as in step 1 of reaction sequence 22.

[Reaction sequence 90 (genes listed for only part of it)]
Step 1: 5-(2-Hydroxyethyl)-4-methylthiazole <=> 4-Methyl-5-(2-phosphooxyethyl)thiazole. Reaction R04448. No gene is listed for this step.
Step 2: New starting compound: 4-Amino-5-hydroxymethyl-2-methylpyrimidine <=> 4-Amino-2-methyl-5-(phosphooxymethyl)pyrimidine. ATP + 4-Amino-5-hydroxymethyl-2-methylpyrimidine <=> ADP + 4-Amino-2-methyl-5-(phosphooxymethyl)pyrimidine (R03471, EC 2.7.1.49). Catalysed by hydroxymethylpyrimidine/phosphomethylpyrimidine kinase: thiD.
Step 3: 4-Amino-2-methyl-5-(phosphooxymethyl)pyrimidine <=> 4-Amino-5-hydroxymethyl-2-methylpyrimidine diphosphate. Reaction R04509 (thiD), as in step 7 of reaction sequence 63.
Step 4: 4-Amino-5-hydroxymethyl-2-methylpyrimidine diphosphate + 4-Methyl-5-(2-phosphooxyethyl)thiazole <=> Thiamin monophosphate. 4-Amino-5-hydroxymethyl-2-methylpyrimidine diphosphate + 4-Methyl-5-(2-phosphooxyethyl)thiazole <=> Diphosphate + Thiamin monophosphate (R03223, EC 2.5.1.3). Catalysed by thiamine-phosphate pyrophosphorylase: thiE.

[Reaction sequence 91 (genes listed for only part of it)]
Step 1: L-Arginine <=> Agmatine. L-Arginine <=> Agmatine + CO2 (R00566, EC 4.1.1.19). Catalysed by arginine decarboxylase: MOV08_22155.
Step 2: Agmatine <=> Putrescine. Reaction R01157. No gene is listed for this step.
Step 3: New starting compound: S-Adenosyl-L-methionine <=> S-Adenosylmethioninamine. Reaction R00178. No gene is listed for this step.
Step 4: S-Adenosylmethioninamine + Putrescine <=> Spermidine. S-Adenosylmethioninamine + Putrescine <=> 5'-Methylthioadenosine + Spermidine (R01920, EC 2.5.1.16). Catalysed by spermidine synthase: MOV08_22495.

[Reaction sequence 92]
Step 1: Nitrate <=> Nitrite. Nitrite + Acceptor + H2O <=> Nitrate + Reduced acceptor (R00798, EC 1.7.99.-). Catalysed by assimilatory nitrate reductase electron transfer subunit: MOV08_27985; assimilatory nitrate reductase catalytic subunit: MOV08_28095.
Step 2: Nitrite <=> Ammonia. Ammonia + 3 NAD+ + 2 H2O <=> Nitrite + 3 NADH + 3 H+ (R00787, EC 1.7.1.15). Catalysed by nitrite reductase (NADH) large subunit: nirB (MOV08_27980); nitrite reductase (NADH) small subunit: nirD (MOV08_27975).

[Reaction sequence 93 (genes listed for only part of it)]
Step 1: Toluene <=> Benzyl alcohol. Reaction R02550. No gene is listed for this step.
Step 2: Benzyl alcohol <=> Benzaldehyde. Benzyl alcohol + NAD+ <=> Benzaldehyde + NADH + H+ (R01763, EC 1.1.1.90). Catalysed by aryl-alcohol dehydrogenase: MOV08_40035.
Step 3: Benzaldehyde <=> Benzoate. Benzaldehyde + NAD+ + H2O <=> Benzoate + NADH + H+ (R01419, EC 1.2.1.28). Catalysed by benzaldehyde dehydrogenase (NAD): MOV08_11735.

[Reaction sequence 94 (genes listed for only part of it)]
Step 1: Palmitoyl-CoA + L-Serine <=> 3-Dehydrosphinganine. Palmitoyl-CoA + L-Serine <=> 3-Dehydrosphinganine + CoA + CO2 (R01281, EC 2.3.1.50). Catalysed by serine palmitoyltransferase: MOV08_02065.
Step 2: 3-Dehydrosphinganine <=> Sphinganine. Sphinganine + NADP+ <=> 3-Dehydrosphinganine + NADPH + H+ (R02978, EC 1.1.1.102). Catalysed by 3-dehydrosphinganine reductase: MOV08_04510, MOV08_42915.
Step 3: Sphinganine <=> Dihydroceramide. Reaction R06517. No gene is listed for this step.
Step 4: Dihydroceramide <=> N-Acylsphingosine. Reaction R06519. No gene is listed for this step.

[Reaction sequence 95 (genes listed for only part of it)]
Step 1: dTDP-4-oxo-6-deoxy-D-glucose <=> dTDP-4-amino-4,6-dideoxy-D-glucose. dTDP-4-amino-4,6-dideoxy-D-glucose + 2-Oxoglutarate <=> dTDP-4-oxo-6-deoxy-D-glucose + L-Glutamate (R02773, EC 2.6.1.33). Catalysed by dTDP-4-amino-4,6-dideoxy-D-glucose transaminase: MOV08_16445.
Step 2: dTDP-4-amino-4,6-dideoxy-D-glucose <=> dTDP-3-oxo-4,6-dideoxy-D-glucose. dTDP-4-amino-4,6-dideoxy-D-glucose + S-Adenosyl-L-methionine + Reduced acceptor <=> dTDP-3-oxo-4,6-dideoxy-D-glucose + Ammonia + L-Methionine + 5'-Deoxyadenosine + Acceptor (R08583, EC 4.3.1.30). Catalysed by dTDP-4-amino-4,6-dideoxy-D-glucose ammonia-lyase: desII (MOV08_16380).
Step 3: dTDP-3-oxo-4,6-dideoxy-D-glucose <=> dTDP-3-amino-3,4,6-trideoxy-D-glucose. Reaction R06426. No gene is listed for this step.
Step 4: dTDP-3-amino-3,4,6-trideoxy-D-glucose <=> dTDP-D-desosamine. Reaction R06427. No gene is listed for this step.

[Reaction sequence 96 (genes listed for only part of it)]
Step 1: dTDP-4-oxo-6-deoxy-D-glucose <=> dTDP-3,4-dioxo-2,6-dideoxy-D-glucose. dTDP-4-oxo-6-deoxy-D-glucose <=> dTDP-3,4-dioxo-2,6-dideoxy-D-glucose + H2O (R05518, EC 4.2.1.159). Catalysed by dTDP-4-dehydro-6-deoxy-alpha-D-glucopyranose 2,3-dehydratase: MOV08_06780.
Step 2: dTDP-3,4-dioxo-2,6-dideoxy-D-glucose <=> dTDP-4-oxo-2,6-dideoxy-D-glucose. dTDP-3,4-dioxo-2,6-dideoxy-D-glucose + NADPH + H+ <=> dTDP-4-oxo-2,6-dideoxy-D-glucose + NADP+ (R05526, EC 1.1.1.384). Catalysed by dTDP-3,4-didehydro-2,6-dideoxy-alpha-D-glucose 3-reductase: MOV08_06765.
Step 3: dTDP-4-oxo-2,6-dideoxy-D-glucose <=> dTDP-4-oxo-2,6-dideoxy-L-mannose. Reaction R08597. No gene is listed for this step.
Step 4: dTDP-4-oxo-2,6-dideoxy-L-mannose <=> dTDP-L-olivose. Reaction R06434. No gene is listed for this step.

[Further reactions]
- Acetoacetyl-[acp] <=> (3R)-3-Hydroxybutanoyl-[acyl-carrier protein]. (3R)-3-Hydroxybutanoyl-[acyl-carrier protein] + NADP+ <=> Acetoacetyl-[acp] + NADPH + H+ (R04533, EC 1.1.1.100). Catalysed by 3-oxoacyl-[acyl-carrier protein] reductase: fabG, MOV08_01160, MOV08_04920, MOV08_05545, MOV08_15135, MOV08_31065, MOV08_32125, MOV08_38230, MOV08_39160, MOV08_39990, MOV08_40495.

The pathway described above: Metabolic pathways - Streptomyces yunnanensis
KEGG pathway syun01100
